Bartonella_bacilliformis_KC583_SEED_model (yw595/SEED): Exchange and demand reactions
Organism: Bartonella bacilliformis KC583
61 reactions.

Boundary reactions, extracellular, both ways: Mg_Mg; BIOT; ala-L-Thr-L; L-Methionine S-oxide; L-Serine; Urea; Citrate; Thiamin; Na+_Na; H+; met-L-ala-L; Zn2+; L-Isoleucine; Gly-Leu; Co2+; Gly-Gln; L-Tyrosine; L-Phenylalanine; Ca2+; Ala-Leu; Nicotinamide ribonucleotide; H2O; O2; ala-L-glu-L; Glycine; Cu2+; gly-asp-L; Gly-Cys; gly-pro-L; CO2; L-Methionine; D-Serine; Sulfate; D-Alanine; L-alanylglycine; K+; L-methionine R-oxide; L-Glutamate; Gly-Phe; Ala-His; Glycerol-3-phosphate; Spermidine; L-Aspartate; L-Valine; Cl-; ala-L-asp-L; Phosphate; Gly-Tyr; gly-glu-L; 2-Oxoglutarate; L-Tryptophan; gly-asn-L; fe3; D-Methionine; Folate; Fe2+; Mn2+; Cys-Gly; Ala-Gln; Gly-Met.
Boundary reactions, cytosol, both ways: Biomass.